# Sulfur metabolism - Pseudomonas sp. Lz4W
KEGG pathway pslz00920
Organism: Pseudomonas sp. Lz4W (Prokaryotes > Bacteria > other Gammaproteobacteria > Pseudomonas)
The steps and any description are KEGG's general ones. This genome's genes are matched to them by orthology.
Only part of this genome's gene assignments is listed here.
Class: Metabolism > Energy metabolism

[Genes]
  tauB (B195_001055): taurine transport system ATP-binding protein [K10831; EC 7.6.2.7]
  B195_001080: ABC transporter substrate-binding protein [K15553]
